SRR9205990.asm1 (Gibbons-Lab/2021_microbiome_course_data): Pentose phosphate pathway
Organism: an organism or community that the file does not name
12 reactions and 10 genes.
The model file names no subsystems; reactions are grouped by the subsystem or pathway that their identifiers have in BiGG, VMH, KEGG or MetaCyc, so a group may be only a fragment of its pathway.

- D-Glucose 6-phosphate + NADP+ <-> 6-phospho-D-glucono-1,5-lactone + H+ + NADPH in the cytosol. Glucose 6-phosphate dehydrogenase (EC 1.1.1.363, 1.1.1.49), no gene assigned.
- 6-phospho-D-glucono-1,5-lactone + H2O -> 6-Phospho-D-gluconate + H+ in the cytosol. 6-phosphogluconolactonase (EC 3.1.1.31), encoded by k141_39_5.
- 6-Phospho-D-gluconate -> 2-Dehydro-3-deoxy-D-gluconate 6-phosphate + H2O in the cytosol. 6-phosphogluconate dehydratase (EC 4.2.1.12), encoded by k141_45_31.
- 2-Dehydro-3-deoxy-D-gluconate 6-phosphate -> Glyceraldehyde 3-phosphate + Pyruvate in the cytosol. 2-dehydro-3-deoxy-phosphogluconate aldolase (EC 4.1.2.14, 4.1.2.55), no gene assigned.
- Glyceraldehyde 3-phosphate + Sedoheptulose 7-phosphate <-> D-Erythrose 4-phosphate + D-Fructose 6-phosphate in the cytosol. Transaldolase (EC 2.2.1.2), encoded by k141_62_1.
- Sedoheptulose 1,7-bisphosphate <-> Dihydroxyacetone phosphate + D-Erythrose 4-phosphate in the cytosol. Sedoheptulose 1,7-bisphosphate D-glyceraldehyde-3-phosphate-lyase (EC 4.1.2.13), encoded by k141_59_294.
- D-Erythrose 4-phosphate + D-Xylulose 5-phosphate <-> D-Fructose 6-phosphate + Glyceraldehyde 3-phosphate in the cytosol. Transketolase (EC 2.2.1.1), encoded by k141_25_28.
- Alpha-D-Ribose 5-phosphate + D-Xylulose 5-phosphate <-> Glyceraldehyde 3-phosphate + Sedoheptulose 7-phosphate in the cytosol. Transketolase (EC 2.2.1.1), encoded by k141_25_28.
- ATP + Sedoheptulose 7-phosphate -> ADP + H+ + Sedoheptulose 1,7-bisphosphate in the cytosol. Phosphofructokinase (s7p) (EC 2.7.1.11), encoded by k141_23_38 or k141_49_144.
- D-Glucose 6-phosphate <-> Beta D glucose 6 phosphate in the cytosol. Glucose 6 phosphate isomerase (EC 5.1.3.15, 5.3.1.9), encoded by k141_23_141.
- Alpha-D-Ribose 5-phosphate <-> D-Ribulose 5-phosphate in the cytosol. Ribose-5-phosphate isomerase (EC 5.3.1.6), encoded by k141_38_46.
- D-Ribulose 5-phosphate <-> D-Xylulose 5-phosphate in the cytosol. Ribulose 5-phosphate 3-epimerase (EC 5.1.3.1), encoded by k141_38_17.

Genes: k141_45_31, k141_59_294, k141_23_141, k141_23_38, k141_49_144, k141_39_5, k141_38_17, k141_38_46, k141_62_1, k141_25_28